AGORA2 Escherichia coli KTE27: Squalene and cholesterol synthesis
Organism: Escherichia coli KTE27
4 reactions and 7 genes.

- (R)-5-Diphosphomevalonate + ATP => ADP + CO2 + Isopentenyl diphosphate + phosphate in the cytosol. Diphosphomevalonate Decarboxylase, Cytosol, encoded by WP_000137653.1.
- Isopentenyl diphosphate <=> Dimethylallyl diphosphate in the cytosol. Isopentenyl-Diphosphate D-Isomerase (EC 5.3.3.2), encoded by WEM_RS05885 or WP_001192798.1.
- Farnesyl diphosphate <=> alpha-Farnesene + Diphosphate in the cytosol. (2E,6E)-farnesyl-diphosphate diphosphate-lyase(alpha-farnesene-forming), encoded by WEM_RS08805 or WP_001331783.1.
- ATP + (R)-mevalonate => (R)-5-phosphonatomevalonate(3-) + ADP + H+ in the cytosol. Mevalonate Kinase (ATP) Cytosol, encoded by WP_000559088.1 or WP_001219315.1.

Genes: WP_000137653.1, WEM_RS08805, WP_001331783.1, WEM_RS05885, WP_001192798.1, WP_000559088.1, WP_001219315.1